One subsystem of Path2Models BMID000000142645, a genome-scale metabolic model of Xanthomonas campestris pv. raphani 756C: 25 reactions and 27 genes.
The model assigns no subsystems; reactions are grouped by the KEGG pathway of their KEGG reaction, so a group may be only a fragment of its pathway. Arrows are two-way because the pipeline did not curate directions.

reaction | equation | compartment | EC | gene rule | PMID
oxalosuccinate carboxy-lyase (2-oxoglutarate-forming) | H(+) + oxalatosuccinate(3-) ⇌ CO(2) + 2-oxoglutarate | intracellular | 1.1.1.41, 1.1.1.42, 4.1.1.- | XCR_0517 or XCR_1165 | -
R00621 | 2 H(+) + 2-oxoglutarate + Thiamine diphosphate ⇌ CO(2) + 3-Carboxy-1-hydroxypropyl-ThPP | intracellular | 1.2.4.2 | XCR_1752 or XCR_0696 or XCR_1749 or XCR_1750 | -
R03316 | [Dihydrolipoyllysine-residue succinyltransferase] S-succinyldihydrolipoyllysine + Thiamine diphosphate ⇌ 3-Carboxy-1-hydroxypropyl-ThPP + Enzyme N6-(lipoyl)lysine | intracellular | 1.2.4.2 | XCR_1752 or XCR_0696 or XCR_1749 or XCR_1750 | -
R03270 | H(+) + [Dihydrolipoyllysine-residue acetyltransferase] S-acetyldihydrolipoyllysine + Thiamine diphosphate ⇌ 2-Hydroxyethyl-ThPP + Enzyme N6-(lipoyl)lysine | intracellular | 1.2.4.1 | XCR_3927 or XCR_4080 or XCR_4081 or XCR_0694 or XCR_0696 or XCR_1749 or XCR_4083 | -
pyruvate:thiamin diphosphate acetaldehydetransferase (decarboxylating) | H(+) + H(+) + pyruvate + Thiamine diphosphate ⇌ CO(2) + 2-Hydroxyethyl-ThPP | intracellular | 1.2.4.1, 2.2.1.6, 4.1.1.1 | XCR_3927 or XCR_4080 or XCR_4081 or XCR_3656 or XCR_3657 or XCR_0694 or XCR_0696 or XCR_1749 or XCR_4083 | -
Isocitrate:NAD+ oxidoreductase (decarboxylating) | NAD(+) + isocitrate(3-) ⇌ NADH(2-) + CO(2) + 2-oxoglutarate | intracellular | 1.1.1.286, 1.1.1.41 | XCR_1165 or XCR_0517 | -
2-oxoglutarate:ferredoxin oxidoreductase (decarboxylating) | 2 H(+) + CO(2) + 2 reduced ferredoxin + succinyl-CoA(5-) ⇌ CoA + 2 oxidized ferredoxin + 2-oxoglutarate | intracellular | 1.2.7.3 | XCR_0696 or XCR_1749 or XCR_1750 or XCR_1752 | -
pyruvate:ferredoxin 2-oxidoreductase (CoA-acetylating) | H(+) + CO(2) + reduced ferredoxin + acetyl-CoA(4-) ⇌ CoA + oxidized ferredoxin + pyruvate | intracellular | 1.2.7.-, 1.2.7.1 | XCR_0694 or XCR_0696 or XCR_1749 or XCR_3927 or XCR_4080 or XCR_4081 or XCR_4083 | -
ATP:oxaloacetate carboxy-lyase (transphosphorylating;phosphoenolpyruvate-forming) | CO(2) + ADP + phosphoenolpyruvate ⇌ ATP + oxaloacetate | intracellular | 4.1.1.49 | XCR_0930 | -
acetyl-CoA:oxaloacetate C-acetyltransferase (thioester-hydrolysing) | H2O + acetyl-CoA(4-) + oxaloacetate ⇌ H(+) + CoA + citrate | intracellular | 2.3.3.1, 2.3.3.3, 4.1.3.7 | XCR_3575 | -
citrate hydro-lyase (cis-aconitate-forming) | H2O + cis-aconitate(3-) ⇌ citrate | intracellular | 4.2.1.3, 4.2.1.4 | XCR_1232 or XCR_2113 or XCR_2116 | -
acetyl-CoA:oxaloacetate C-acetyltransferase [(pro-S)-carboxymethyl-forming, ADP-phosphorylating] | CoA + citrate + ATP ⇌ acetyl-CoA(4-) + oxaloacetate + ADP + phosphate | intracellular | 2.3.3.8, 4.1.3.6 | XCR_3575 | -
acetyl-CoA:enzyme N6-(dihydrolipoyl)lysine S-acetyltransferase | dihydrolipoylprotein + acetyl-CoA(4-) ⇌ CoA + [Dihydrolipoyllysine-residue acetyltransferase] S-acetyldihydrolipoyllysine | intracellular | 2.3.1.12 | XCR_0694 or XCR_4083 or XCR_0696 or XCR_1749 or XCR_3927 or XCR_4080 or XCR_4081 | -
(S)-malate:NAD+ oxidoreductase | H(+) + NADH(2-) + oxaloacetate ⇌ NAD(+) + (S)-malate | intracellular | 1.1.1.299, 1.1.1.37, 1.1.1.38 | XCR_1121 | -
(S)-malate hydro-lyase (fumarate-forming) | H2O + fumarate(2-) ⇌ (S)-malate | intracellular | 4.2.1.2 | XCR_1688 or XCR_1760 | -
enzyme N6-(dihydrolipoyl)lysine:NAD+ oxidoreductase | H(+) + NADH(2-) + Enzyme N6-(lipoyl)lysine ⇌ dihydrolipoylprotein + NAD(+) | intracellular | 1.8.1.4 | XCR_0696 or XCR_1749 or XCR_1750 or XCR_1752 or XCR_0694 or XCR_3927 or XCR_4080 or XCR_4081 or XCR_4083 | -
succinyl-CoA:enzyme N6-(dihydrolipoyl)lysine S-succinyltransferase | dihydrolipoylprotein + succinyl-CoA(5-) ⇌ CoA + [Dihydrolipoyllysine-residue succinyltransferase] S-succinyldihydrolipoyllysine | intracellular | 2.3.1.61 | XCR_1750 or XCR_0696 or XCR_1749 or XCR_1752 | -
GTP:oxaloacetate carboxy-lyase (adding GTP;phosphoenolpyruvate-forming) | H(+) + oxaloacetate + GTP ⇌ CO(2) + GDP(2-) + phosphoenolpyruvate | intracellular | 4.1.1.32 | XCR_0930 | -
ITP:oxaloacetate carboxy-lyase (adding ITP; phosphoenolpyruvate-forming) | H(+) + CO(2) + phosphoenolpyruvate + IDP ⇌ ITP(3-) + oxaloacetate | intracellular | 4.1.1.32, 4.1.1.49 | XCR_0930 | -
Succinate:CoA ligase (IDP-forming) | H(+) + phosphate + IDP + succinyl-CoA(5-) ⇌ CoA + succinate(2-) + ITP(3-) | intracellular | 6.2.1.4 | XCR_3437 or XCR_3438 | -
Succinate:CoA ligase (ADP-forming) | ADP + phosphate + succinyl-CoA(5-) ⇌ CoA + succinate(2-) + ATP | intracellular | 6.2.1.4, 6.2.1.5 | XCR_3437 or XCR_3438 | -
Succinate:CoA ligase (GDP-forming) | H(+) + CoA + succinate(2-) + GTP ⇌ GDP(2-) + phosphate + succinyl-CoA(5-) | intracellular | 6.2.1.4 | XCR_3437 or XCR_3438 | -
Succinate:ubiquinone oxidoreductase | succinate(2-) + Ubiquinone ⇌ Ubiquinol + fumarate(2-) | intracellular | 1.3.5.1 | XCR_2395 or XCR_2397 or XCR_2398 or XCR_2399 | -
Isocitrate:NADP+ oxidoreductase | H(+) + oxalatosuccinate(3-) + NADPH ⇌ NADP(+) + isocitrate(3-) | intracellular | 1.1.1.42 | XCR_0517 or XCR_1165 | -
isocitrate hydro-lyase (cis-aconitate-forming) | H2O + cis-aconitate(3-) ⇌ isocitrate(3-) | intracellular | 4.2.1.3 | XCR_1232 or XCR_2113 or XCR_2116 | -

Subsystem: Citrate cycle (TCA cycle)